Pyrimidine synthesis in Enterobacter cloacae subsp cloacae ENHKU01
Subsystem of AGORA2 Enterobacter cloacae subsp cloacae ENHKU01, a genome-scale metabolic model of Enterobacter cloacae subsp cloacae ENHKU01, version 2.01. It holds 23 reactions and 20 genes.

- 2 ATP + L-glutamine + H2O + Bicarbonate => 2 ADP + Carbamoyl phosphate + L-glutamate + 2 H+ + phosphate in the cytosol. Carbamoyl-Phosphate Synthase (Glutamine-Hydrolysing) (EC 6.3.5.5), encoded by 1211025.3.720_4.peg or 1211025.3.721_1.peg.
- L-aspartate + Carbamoyl phosphate => N-Carbamoyl-L-aspartate + H+ + phosphate in the cytosol. aspartate carbamoyltransferase (EC 2.1.3.2), encoded by 1211025.3.510_5.peg.
- (S)-dihydroorotate + H2O <=> N-Carbamoyl-L-aspartate + H+ in the cytosol. Dihydroorotase (EC 3.5.2.3), encoded by 1211025.3.1688_6.peg.
- ATP + L-glutamine + H2O + UTP => ADP + CTP + L-glutamate + 2 H+ + phosphate in the cytosol. CTP Synthase (Glutamine) (EC 6.3.4.2), encoded by 1211025.3.1781_19.peg or 1211025.3.3549_19.peg.
- (S)-dihydroorotate + Ubiquinone-8 => Orotate + Ubiquinol-8 in the cytosol. dihydoorotic acid dehydrogenase (quinone8) (EC 1.3.5.2), encoded by 1211025.3.1568_7.peg.
- Orotate + 5-Phospho-alpha-D-ribose 1-diphosphate => Orotidine 5-phosphate + Diphosphate in the cytosol. Orotidine-5-phosphate pyrophosphate phosphoribosyltransferase (EC 2.4.2.10), encoded by 1211025.3.128_13.peg.
- H+ + Orotidine 5-phosphate => CO2 + UMP in the cytosol. Orotidine-5-Phosphate Decarboxylase (EC 4.1.1.23), encoded by 1211025.3.2470_14.peg.
- (S)-dihydroorotate + Menaquinone 8 => Menaquinol 8 + Orotate in the cytosol. dihydroorotic acid (menaquinone-8) (EC 1.3.5.2), encoded by 1211025.3.1568_7.peg.
- ATP + Uridine => ADP + H+ + UMP in the cytosol. Uridine Kinase (ATP:Uridine) (EC 2.7.1.213, 2.7.1.48), encoded by ECENHK_RS14890 or udk.
- Cytidine + dCTP => CMP + dCDP + H+ in the cytosol. cytidine kinase (dCTP:Cytidine) (EC 2.7.1.48), encoded by ECENHK_RS14890.
- Cytidine + dUTP => CMP + dUDP + H+ in the cytosol. cytidine kinase (dUTP:Cytidine) (EC 2.7.1.48), encoded by ECENHK_RS14890.
- Cytidine + dATP => CMP + dADP + H+ in the cytosol. cytidine kinase (dATP:Cytidine) (EC 2.7.1.48), encoded by ECENHK_RS14890.
- Cytidine + dGTP => CMP + dGDP + H+ in the cytosol. cytidine kinase (dGTP:Cytidine) (EC 2.7.1.48), encoded by ECENHK_RS14890.
- Cytidine + dTTP => CMP + dTDP + H+ in the cytosol. cytidine kinase (dTTP:Cytidine) (EC 2.7.1.48), encoded by ECENHK_RS14890.
- GTP + Uridine => GDP + H+ + UMP in the cytosol. uridine kinase (GTP:Uridine) (EC 2.7.1.48), encoded by ECENHK_RS14890 or udk.
- ITP(3-) + Uridine => H+ + IDP(3-) + UMP in the cytosol. uridine kinase (ITP:Uridine) (EC 2.7.1.48), encoded by ECENHK_RS14890 or udk.
- Uridine + UTP => H+ + UDP + UMP in the cytosol. uridine kinase (UTP:Uridine) (EC 2.7.1.48), encoded by ECENHK_RS14890.
- dCTP + Uridine => dCDP + H+ + UMP in the cytosol. uridine kinase (dCTP:Uridine) (EC 2.7.1.48), encoded by ECENHK_RS14890.
- dUTP + Uridine => dUDP + H+ + UMP in the cytosol. uridine kinase (dUTP:Uridine) (EC 2.7.1.48), encoded by ECENHK_RS14890.
- dATP + Uridine => dADP + H+ + UMP in the cytosol. uridine kinase (dATP:Uridine) (EC 2.7.1.48), encoded by ECENHK_RS14890.
- dGTP + Uridine => dGDP + H+ + UMP in the cytosol. uridine kinase (dGTP:Uridine) (EC 2.7.1.48), encoded by ECENHK_RS14890.
- dTTP + Uridine => dTDP + H+ + UMP in the cytosol. uridine kinase (dTTP:Uridine) (EC 2.7.1.48), encoded by ECENHK_RS14890.
- alpha-D-Ribose 5-phosphate + uracil <=> H2O + Pseudouridine 5-phosphate in the cytosol. yUMP synthetase (EC 4.2.1.70), encoded by (ECENHK_RS19755 and ECENHK_RS15810) or (ECENHK_RS15320 and ECENHK_RS16970 and ECENHK_RS08990 and (ECENHK_RS10810 or ECENHK_RS03770) and ECENHK_RS12585 and ECENHK_RS08705).